Protein processing in endoplasmic reticulum - Xanthomonas hortorum
KEGG pathway xhr04141
Organism: Xanthomonas hortorum (Prokaryotes > Bacteria > other Gammaproteobacteria > Xanthomonas)
Genes are placed on KEGG's reference pathway by orthology. The organism may not use every step.
Class: Genetic Information Processing > Folding, sorting and degradation

## Genes
  XJ27_06485: molecular chaperone HtpG [K04079]
  XJ27_08825: molecular chaperone HtpG [K04079]
  XJ27_09465: heat-shock protein [K13993]
